658655.0 (lanl/friendlyNets): Pantothenate and CoA biosynthesis
Organism: Lachnospiraceae bacterium 1_4_56FAA
8 reactions and 7 genes.
The model file names no subsystems; reactions are grouped by the subsystem or pathway that their identifiers have in BiGG, VMH, KEGG or MetaCyc, so a group may be only a fragment of its pathway.

- apo-ACP + CoA <=> Adenosine 3-5-bisphosphate + ACP in the cytosol. CoA:apo-[acyl-carrier-protein] pantetheinephosphotransferase (EC 2.7.8.-, 2.7.8.7), encoded by EGN37985.1.
- PAN + ATP => 4-phosphopantothenate + ADP + H+ in the cytosol. ATP:pantothenate 4'-phosphotransferase (EC 2.7.1.33), encoded by EGN38224.1.
- N-Pantothenoylcysteine + ATP => (R)-4'-Phosphopantothenoyl-L-cysteine + ADP + H+ in the cytosol. ATP:pantothenate 4'-phosphotransferase (EC 2.7.1.33), encoded by EGN38224.1.
- Pantetheine + ATP => ADP + H+ + Phosphopantetheine in the cytosol. ATP:pantothenate 4'-phosphotransferase (EC 2.7.1.33, 2.7.1.34), encoded by EGN38224.1.
- Phosphopantetheine + ATP => PPi + Dephospho-CoA in the cytosol. ATP:pantetheine-4'-phosphate adenylyltransferase (EC 2.7.7.3), encoded by EGN33651.1.
- Dephospho-CoA + ATP => ADP + CoA + H+ in the cytosol. ATP:dephospho-CoA 3'-phosphotransferase (EC 2.7.1.24), encoded by EGN36221.1.
- ALCTT + NADPH + H+ <=> NADP + 2,3-Dihydroxy-isovalerate in the cytosol. 2,3-Dihydroxy-3-methylbutanoate:NADP+ oxidoreductase (isomerizing) (EC 1.1.1.86), encoded by EGN36146.1.
- 2,3-Dihydroxy-isovalerate => 3-Methyl-2-oxobutanoate + H2O in the cytosol. 2,3-Dihydroxy-3-methylbutanoate hydro-lyase (EC 4.2.1.9), encoded by EGN37975.1 or EGN32051.1.

Genes: EGN37975.1, EGN32051.1, EGN36221.1, EGN33651.1, EGN37985.1, EGN38224.1, EGN36146.1